Sesquiterpenoid and triterpenoid biosynthesis - Burkholderia pseudomallei 1026b
KEGG pathway bpz00909
Organism: Burkholderia pseudomallei 1026b (Prokaryotes > Bacteria > Betaproteobacteria > Burkholderia)
The steps and any description are KEGG's general ones. This genome's genes are matched to them by orthology.
Only part of this genome's gene assignments is listed here.
Class: Metabolism > Metabolism of terpenoids and polyketides

[Reactions]
* trans,trans-Farnesyl diphosphate => Presqualene diphosphate. 2 trans,trans-Farnesyl diphosphate <=> Diphosphate + Presqualene diphosphate (R00702, EC 2.5.1.21). Catalysed by farnesyl-diphosphate farnesyltransferase: BP1026B_II0255.
* Presqualene diphosphate => Squalene. Presqualene diphosphate + NADPH + H+ <=> Diphosphate + Squalene + NADP+ (R02872, EC 2.5.1.21). Catalysed by farnesyl-diphosphate farnesyltransferase: BP1026B_II0255.
* Squalene <=> Diploptene (R07322, EC 5.4.99.17). Catalysed by squalene-hopene/tetraprenyl-beta-curcumene cyclase: shc (BP1026B_II2520).
* Squalene => Diplopterol. Squalene + H2O <=> Diplopterol (R07323, EC 4.2.1.129). Catalysed by squalene-hopene/tetraprenyl-beta-curcumene cyclase: shc.
